One subsystem of Lactobacillus plantarum strain Nizo2753 (Tjmoutinho/Lactobacillus), a genome-scale metabolic model of Lactiplantibacillus plantarum: 10 reactions and 8 genes.
The model file names no subsystems; reactions are grouped by the subsystem or pathway that their identifiers have in BiGG, VMH, KEGG or MetaCyc, so a group may be only a fragment of its pathway.

- Dihydroneopterin <-> Glycolaldehyde + 6-hydroxymethyl dihydropterin in the cytosol. 2-amino-4-hydroxy-6-(D-erythro-1,2,3-trihydroxypropyl)-7,8-dihydropteridine glycolaldehyde-lyase (EC 4.1.2.25), encoded by 1590_._209_._peg_._1191.
- ATP + 6-hydroxymethyl dihydropterin <-> AMP + H+ + 2-Amino-4-hydroxy-6-hydroxymethyl-7-8-dihydropteridinediphosphate in the cytosol. ATP:2-amino-4-hydroxy-6-hydroxymethyl-7,8-dihydropteridine 6'-pyrophosphotransferase (EC 2.7.6.3), encoded by 1590_._209_._peg_._1192.
- ABEE + 2-Amino-4-hydroxy-6-hydroxymethyl-7-8-dihydropteridinediphosphate -> PPi + H+ + Dihydropteroate in the cytosol. 2-amino-4-hydroxy-6-hydroxymethyl-7,8-dihydropteridine-diphosphate:4-aminobenzoate 2-amino-4-hydroxydihydropteridine-6-methenyltransferase (EC 2.5.1.15), encoded by 1590_._209_._peg_._1196 or 1590_._209_._peg_._150.
- ABEE + 6-hydroxymethyl dihydropterin <-> H2O + Dihydropteroate in the cytosol. 2-amino-4-hydroxy-6-hydroxymethyl-7,8-dihydropteridine:4-aminobenzoate 2-amino-4-hydroxydihydropteridine-6-methenyltransferase (EC 2.5.1.15), encoded by 1590_._209_._peg_._1196 or 1590_._209_._peg_._150.
- ATP + L-Glutamate + Dihydropteroate -> ADP + Phosphate + H+ + Dihydrofolate in the cytosol. 7,8-dihydropteroate:L-glutamate ligase (ADP-forming) (EC 6.3.2.12, 6.3.2.17), encoded by (1590_._209_._peg_._1194 or 1590_._209_._peg_._2732) and (1590_._209_._peg_._1194 or 1590_._209_._peg_._2732).
- H2O + GTP -> Formamidopyrimidine nucleoside triphosphate in the cytosol. GTP 8,9-hydrolase (EC 3.5.4.16), encoded by 1590_._209_._peg_._1193 or 1590_._209_._peg_._2821.
- H2O + Formamidopyrimidine nucleoside triphosphate <-> Formate + H+ + 2,5-Diaminopyrimidine nucleoside triphosphate in the cytosol. formamidopyrimidine nucleoside triphosphate amidohydrolase (EC 3.5.4.16), encoded by 1590_._209_._peg_._1193 or 1590_._209_._peg_._2821.
- 2,5-Diaminopyrimidine nucleoside triphosphate <-> 2,5-Diamino-6-(5'-triphosphoryl-3',4'-trihydroxy-2'-oxopentyl)- amino-4-oxopyrimidine in the cytosol. 2,5-Diaminopyrimidine nucleoside triphosphate mutase (EC 3.5.4.16), encoded by 1590_._209_._peg_._1193 or 1590_._209_._peg_._2821.
- 2,5-Diamino-6-(5'-triphosphoryl-3',4'-trihydroxy-2'-oxopentyl)- amino-4-oxopyrimidine -> H2O + 7,8-Dihydroneopterin 3'-triphosphate in the cytosol. 2-Amino-4-hydroxy-6-(erythro-1,2,3-trihydroxypropyl) dihydropteridine triphosphate hydrolase (EC 3.5.4.16), encoded by 1590_._209_._peg_._1193 or 1590_._209_._peg_._2821.
- ATP + L-Glutamate + Tetrahydrofolate -> ADP + Phosphate + H+ + THF-L-glutamate in the cytosol. Tetrahydrofolate:L-glutamate gamma-ligase (ADP-forming) (EC 6.3.2.17), encoded by (1590_._209_._peg_._1194 or 1590_._209_._peg_._2732) and (1590_._209_._peg_._1194 or 1590_._209_._peg_._2732).

Subsystem: Folate biosynthesis